SRR9220721.asm1 (Gibbons-Lab/2021_microbiome_course_data): Tryptophan metabolism
Organism: an organism or community that the file does not name
3 reactions and 9 genes.
The model file names no subsystems; reactions are grouped by the subsystem or pathway that their identifiers have in BiGG, VMH, KEGG or MetaCyc, so a group may be only a fragment of its pathway.

1. Aldehyde dehydrogenase (indole-3-acetaldehyde, NAD) (ALDD20x), EC 1.2.1.3
   H2O + Indole 3 acetaldehyde + Nicotinamide adenine dinucleotide -> 2 H+ + Indole 3 acetate + Nicotinamide adenine dinucleotide - reduced  (cytosol)
   Genes: k141_120_29 or k141_149_253 or k141_28_49 or k141_42_44

2. ODH2E
   2 Oxoadipate + Coenzyme A + Nicotinamide adenine dinucleotide -> CO2 + Glutaryl-CoA mitochondria + Nicotinamide adenine dinucleotide - reduced  (cytosol)
   Genes: k141_38_83

3. Tryptophan transaminase (TRPTA), EC 2.6.1.27
   2-Oxoglutarate + L-Tryptophan <-> L-Glutamate + Indolepyruvate  (cytosol)
   Genes: k141_160_110 or k141_160_185 or k141_187_20 or k141_195_146

Genes: k141_120_29, k141_149_253, k141_28_49, k141_42_44, k141_38_83, k141_160_110, k141_160_185, k141_187_20, k141_195_146